Pathway: Biosynthesis of cofactors - Mumia sp. ZJ1417 (part 1 of 2)
KEGG pathway muz01240
Organism: Mumia sp. ZJ1417 (Prokaryotes > Bacteria > Actinomycetota > Mumia)
The steps and any description are KEGG's general ones. This genome's genes are matched to them by orthology.
Class: Pathway map

Heme biosynthesis, bacteria, glutamyl-tRNA => coproporphyrin III => heme (module M00926, complete in this genome):
Step 1: L-Glutamyl-tRNA(Glu) => (S)-4-Amino-5-oxopentanoate. L-Glutamyl-tRNA(Glu) + NADPH + H+ <=> (S)-4-Amino-5-oxopentanoate + tRNA(Glu) + NADP+ (R04109, EC 1.2.1.70). Catalysed by glutamyl-tRNA reductase: H4N58_17350.
Step 2: (S)-4-Amino-5-oxopentanoate => 5-Aminolevulinate. 5-Aminolevulinate <=> (S)-4-Amino-5-oxopentanoate (R02272, EC 5.4.3.8). Catalysed by glutamate-1-semialdehyde 2,1-aminomutase: hemL (H4N58_17325).
Step 3: 5-Aminolevulinate => Porphobilinogen. 2 5-Aminolevulinate <=> Porphobilinogen + 2 H2O (R00036, EC 4.2.1.24). Catalysed by porphobilinogen synthase: hemB (H4N58_17335).
Step 4: Porphobilinogen => Hydroxymethylbilane. 4 Porphobilinogen + H2O <=> Hydroxymethylbilane + 4 Ammonia (R00084, EC 2.5.1.61). Catalysed by hydroxymethylbilane synthase: hemC (H4N58_17345).
Step 5: Hydroxymethylbilane => Uroporphyrinogen III. Hydroxymethylbilane <=> Uroporphyrinogen III + H2O (R03165, EC 4.2.1.75). Catalysed by uroporphyrinogen-III synthase: H4N58_12205; uroporphyrinogen III methyltransferase / synthase: cobA (H4N58_17340).
Step 6: Uroporphyrinogen III => Coproporphyrinogen III. Uroporphyrinogen III <=> Coproporphyrinogen III + 4 CO2 (R03197, EC 4.1.1.37). Catalysed by uroporphyrinogen decarboxylase: hemE (H4N58_08490).
Step 7: Coproporphyrinogen III => Coproporphyrin III. Coproporphyrinogen III + 3 Oxygen <=> Coproporphyrin III + 3 Hydrogen peroxide (R04178, EC 1.3.3.15). Catalysed by protoporphyrinogen/coproporphyrinogen III oxidase: hemG (H4N58_08495).
Step 8: Coproporphyrin III => Fe-coproporphyrin III. Fe-coproporphyrin III + 2 H+ <=> Coproporphyrin III + Fe2+ (R11329, EC 4.99.1.9). Catalysed by protoporphyrin/coproporphyrin ferrochelatase: H4N58_11250.
Step 9: Fe-coproporphyrin III => Heme. Fe-coproporphyrin III + 2 Hydrogen peroxide <=> Heme + 2 CO2 + 4 H2O (R11522, EC 1.3.98.5). Catalysed by hydrogen peroxide-dependent heme synthase: H4N58_08500.

Tetrahydrofolate biosynthesis, GTP => THF (module M00126, complete in this genome):
Step 1: GTP => Formamidopyrimidine nucleoside triphosphate. GTP + H2O <=> Formamidopyrimidine nucleoside triphosphate (R00428, EC 3.5.4.16). Catalysed by GTP cyclohydrolase IA: folE (H4N58_17705).
Step 2: Formamidopyrimidine nucleoside triphosphate => 2,5-Diaminopyrimidine nucleoside triphosphate. Formamidopyrimidine nucleoside triphosphate + H2O <=> 2,5-Diaminopyrimidine nucleoside triphosphate + Formate (R05046, EC 3.5.4.16). Catalysed by GTP cyclohydrolase IA: folE.
Step 3: 2,5-Diaminopyrimidine nucleoside triphosphate <=> 2,5-Diamino-6-(5'-triphosphoryl-3',4'-trihydroxy-2'-oxopentyl)-amino-4-oxopyrimidine (R05048, EC 3.5.4.16). Catalysed by GTP cyclohydrolase IA: folE.
Step 4: 2,5-Diamino-6-(5'-triphosphoryl-3',4'-trihydroxy-2'-oxopentyl)-amino-4-oxopyrimidine => 7,8-Dihydroneopterin 3'-triphosphate. 7,8-Dihydroneopterin 3'-triphosphate + H2O <=> 2,5-Diamino-6-(5'-triphosphoryl-3',4'-trihydroxy-2'-oxopentyl)-amino-4-oxopyrimidine (R04639, EC 3.5.4.16). Catalysed by GTP cyclohydrolase IA: folE.
Step 5: 7,8-Dihydroneopterin 3'-triphosphate => Dihydroneopterin phosphate. Reaction R04638. No gene is listed for this step.
Step 6: Dihydroneopterin phosphate => 7,8-Dihydroneopterin. Reaction R04621. No gene is listed for this step.
* Alternative to steps 5-6: 7,8-Dihydroneopterin 3'-triphosphate => 7,8-Dihydroneopterin. 7,8-Dihydroneopterin 3'-triphosphate + 3 H2O <=> 7,8-Dihydroneopterin + 3 Orthophosphate (R04620, EC 3.1.3.1). Catalysed by alkaline phosphatase D: H4N58_17220.
Step 7: 7,8-Dihydroneopterin => 6-(Hydroxymethyl)-7,8-dihydropterin. 7,8-Dihydroneopterin <=> Glycolaldehyde + 6-(Hydroxymethyl)-7,8-dihydropterin (R03504, EC 4.1.2.25). Catalysed by 7,8-dihydroneopterin aldolase/epimerase/oxygenase: folB (H4N58_17690).
Step 8: 6-(Hydroxymethyl)-7,8-dihydropterin => 6-Hydroxymethyl-7,8-dihydropterin diphosphate. ATP + 6-(Hydroxymethyl)-7,8-dihydropterin <=> AMP + 6-Hydroxymethyl-7,8-dihydropterin diphosphate (R03503, EC 2.7.6.3). Catalysed by 2-amino-4-hydroxy-6-hydroxymethyldihydropteridine diphosphokinase: folK (H4N58_17685).
Step 9: From the product of step 7: 6-(Hydroxymethyl)-7,8-dihydropterin => Dihydropteroate. 6-(Hydroxymethyl)-7,8-dihydropterin + 4-Aminobenzoate <=> Dihydropteroate + H2O (R03066, EC 2.5.1.15). Catalysed by dihydropteroate synthase: folP (H4N58_17700).
Step 10: From the product of step 8: 6-Hydroxymethyl-7,8-dihydropterin diphosphate => Dihydropteroate. 6-Hydroxymethyl-7,8-dihydropterin diphosphate + 4-Aminobenzoate <=> Diphosphate + Dihydropteroate (R03067, EC 2.5.1.15). Catalysed by dihydropteroate synthase: folP.
Step 11: Dihydropteroate => Dihydrofolate. ATP + Dihydropteroate + L-Glutamate <=> ADP + Orthophosphate + Dihydrofolate (R02237, EC 6.3.2.12, 6.3.2.17). Catalysed by dihydrofolate synthase / folylpolyglutamate synthase: H4N58_06265.
Step 12: Dihydrofolate <=> Tetrahydrofolate. Tetrahydrofolate + NAD+ <=> Dihydrofolate + NADH + H+ (R00936, EC 1.5.1.3). Catalysed by dihydrofolate reductase: H4N58_12245. Alternatively: Tetrahydrofolate + NADP+ <=> Dihydrofolate + NADPH + H+ (R00939, EC 1.5.1.3). Catalysed by dihydrofolate reductase: H4N58_12245.

Pyrimidine ribonucleotide biosynthesis, UMP => UDP/UTP,CDP/CTP (module M00052, complete in this genome):
Step 1: UMP <=> UDP. ATP + UMP <=> ADP + UDP (R00158, EC 2.7.4.22). Catalysed by uridylate kinase: H4N58_12590.
Step 2: UDP <=> UTP. ATP + UDP <=> ADP + UTP (R00156, EC 2.7.4.6). Catalysed by nucleoside-diphosphate kinase: ndk (H4N58_06275).
Step 3: UTP => CTP. ATP + UTP + Ammonia <=> ADP + Orthophosphate + CTP (R00571, EC 6.3.4.2). Catalysed by CTP synthase: H4N58_09425. Alternatively: ATP + UTP + L-Glutamine + H2O <=> ADP + Orthophosphate + CTP + L-Glutamate (R00573, EC 6.3.4.2). Catalysed by CTP synthase: H4N58_09425.
Step 4: CTP <=> CDP. ATP + CDP <=> ADP + CTP (R00570, EC 2.7.4.6). Catalysed by nucleoside-diphosphate kinase: ndk.

NAD biosynthesis, aspartate => quinolinate => NAD (module M00115, complete in this genome):
Step 1: L-Aspartate => Iminoaspartate. L-Aspartate + Oxygen <=> Iminoaspartate + Hydrogen peroxide (R00481, EC 1.4.3.16). Catalysed by L-aspartate oxidase: nadB (H4N58_15130).
Step 2: Iminoaspartate => Quinolinate. Quinolinate + 2 H2O + Orthophosphate <=> Iminoaspartate + Glycerone phosphate (R04292, EC 2.5.1.72). Catalysed by quinolinate synthase: nadA (H4N58_15135).
Step 3: Quinolinate => Nicotinate D-ribonucleotide. Nicotinate D-ribonucleotide + Diphosphate + CO2 <=> Quinolinate + 5-Phospho-alpha-D-ribose 1-diphosphate (R03348, EC 2.4.2.19). Catalysed by nicotinate-nucleotide pyrophosphorylase (carboxylating): H4N58_15125.
Step 4: Nicotinate D-ribonucleotide => Deamino-NAD+. ATP + Nicotinate D-ribonucleotide <=> Diphosphate + Deamino-NAD+ (R03005, EC 2.7.7.18). Catalysed by nicotinate-nucleotide adenylyltransferase: H4N58_06400.
Step 5: Deamino-NAD+ => NAD+. ATP + Deamino-NAD+ + L-Glutamine + H2O <=> AMP + Diphosphate + NAD+ + L-Glutamate (R00257, EC 6.3.5.1). Catalysed by NAD+ synthase (glutamine-hydrolysing): H4N58_07250.

Coenzyme A biosynthesis, pantothenate => CoA (module M00120, complete in this genome):
Step 1: Pantothenate => D-4'-Phosphopantothenate. ATP + Pantothenate <=> ADP + D-4'-Phosphopantothenate (R03018, EC 2.7.1.33). Catalysed by type I pantothenate kinase: H4N58_16350; type III pantothenate kinase: H4N58_17520.
Step 2: D-4'-Phosphopantothenate => (R)-4'-Phosphopantothenoyl-L-cysteine. CTP + D-4'-Phosphopantothenate + L-Cysteine <=> CMP + Diphosphate + (R)-4'-Phosphopantothenoyl-L-cysteine (R04231, EC 6.3.2.5). Catalysed by phosphopantothenoylcysteine decarboxylase / phosphopantothenate---cysteine ligase: coaBC (H4N58_09140).
Step 3: (R)-4'-Phosphopantothenoyl-L-cysteine => Pantetheine 4'-phosphate. (R)-4'-Phosphopantothenoyl-L-cysteine <=> Pantetheine 4'-phosphate + CO2 (R03269, EC 4.1.1.36). Catalysed by phosphopantothenoylcysteine decarboxylase / phosphopantothenate---cysteine ligase: coaBC.
Step 4: Pantetheine 4'-phosphate => Dephospho-CoA. ATP + Pantetheine 4'-phosphate <=> Diphosphate + Dephospho-CoA (R03035, EC 2.7.7.3). Catalysed by pantetheine-phosphate adenylyltransferase: coaD (H4N58_07035).
Step 5: Dephospho-CoA => CoA. ATP + Dephospho-CoA <=> ADP + CoA (R00130, EC 2.7.1.24). Catalysed by dephospho-CoA kinase: H4N58_08210.

Adenine ribonucleotide biosynthesis, IMP => ADP,ATP (module M00049, complete in this genome):
Step 1: IMP => N6-(1,2-Dicarboxyethyl)-AMP. GTP + IMP + L-Aspartate <=> GDP + Orthophosphate + N6-(1,2-Dicarboxyethyl)-AMP (R01135, EC 6.3.4.4). Catalysed by adenylosuccinate synthase: H4N58_18175.
Step 2: N6-(1,2-Dicarboxyethyl)-AMP => AMP. N6-(1,2-Dicarboxyethyl)-AMP <=> Fumarate + AMP (R01083, EC 4.3.2.2). Catalysed by adenylosuccinate lyase: H4N58_18135.
Step 3: AMP => ADP. ATP + AMP <=> 2 ADP (R00127, EC 2.7.4.3). Catalysed by adenylate kinase: H4N58_16475.
Step 4: ADP => ATP. ATP + NDP <=> ADP + Nucleoside triphosphate (R00331, EC 2.7.4.6). Catalysed by nucleoside-diphosphate kinase: ndk.

Lipoic acid biosynthesis, plants and bacteria, octanoyl-ACP => dihydrolipoyl-E2/H (module M00881, complete in this genome):
Step 1: Octanoyl-[acp] => [Lipoyl-carrier protein E2]-N6-octanoyl-L-lysine. Octanoyl-[acp] + Lipoyl-carrier protein E2 <=> [Lipoyl-carrier protein E2]-N6-octanoyl-L-lysine + Acyl-carrier protein (R12427, EC 2.3.1.181). Catalysed by lipoyl(octanoyl) transferase: lipB (H4N58_07430).
Step 2: [Lipoyl-carrier protein E2]-N6-octanoyl-L-lysine => Enzyme N6-(dihydrolipoyl)lysine. [Lipoyl-carrier protein E2]-N6-octanoyl-L-lysine + [Fe-S] cluster scaffold protein carrying a [4Fe-4S]2+ cluster + 2 S-Adenosyl-L-methionine + 2 Reduced [2Fe-2S] ferredoxin + 8 H+ <=> Enzyme N6-(dihydrolipoyl)lysine + [Fe-S] cluster scaffold protein + 2 Hydrogen sulfide + 4 Fe2+ + 2 L-Methionine + 2 5'-Deoxyadenosine + 2 Oxidized [2Fe-2S] ferredoxin (R12423, EC 2.8.1.8). Catalysed by lipoyl synthase: lipA (H4N58_07425).
Step 3: From the substrate of step 1: Octanoyl-[acp] => [Glycine cleavage system H]-N6-octanoyl-L-lysine. Octanoyl-[acp] + Glycine cleavage system H <=> [Glycine cleavage system H]-N6-octanoyl-L-lysine + Acyl-carrier protein (R12428, EC 2.3.1.181). Catalysed by lipoyl(octanoyl) transferase: lipB.
Step 4: [Glycine cleavage system H]-N6-octanoyl-L-lysine => Dihydrolipoylprotein. [Glycine cleavage system H]-N6-octanoyl-L-lysine + [Fe-S] cluster scaffold protein carrying a [4Fe-4S]2+ cluster + 2 S-Adenosyl-L-methionine + 2 Reduced [2Fe-2S] ferredoxin + 8 H+ <=> Dihydrolipoylprotein + [Fe-S] cluster scaffold protein + 2 Hydrogen sulfide + 4 Fe2+ + 2 L-Methionine + 2 5'-Deoxyadenosine + 2 Oxidized [2Fe-2S] ferredoxin (R12424, EC 2.8.1.8). Catalysed by lipoyl synthase: lipA.

Heme biosynthesis, plants and bacteria, glutamate => heme (module M00121, partly present):
Step 1: L-Glutamate => L-Glutamyl-tRNA(Glu). tRNA(Glu) + L-Glutamate + ATP <=> L-Glutamyl-tRNA(Glu) + Diphosphate + AMP (R05578, EC 6.1.1.17). Catalysed by glutamyl-tRNA synthetase: H4N58_06905, gluQRS (H4N58_19570).
Step 2: L-Glutamyl-tRNA(Glu) => (S)-4-Amino-5-oxopentanoate. Reaction R04109 (H4N58_17350), as in step 1 of module M00926.
Step 3: (S)-4-Amino-5-oxopentanoate => 5-Aminolevulinate. Reaction R02272 (hemL), as in step 2 of module M00926.
Step 4: 5-Aminolevulinate => Porphobilinogen. Reaction R00036 (hemB), as in step 3 of module M00926.
Step 5: Porphobilinogen => Hydroxymethylbilane. Reaction R00084 (hemC), as in step 4 of module M00926.
Step 6: Hydroxymethylbilane => Uroporphyrinogen III. Reaction R03165 (H4N58_12205, cobA), as in step 5 of module M00926.
Step 7: Uroporphyrinogen III => Coproporphyrinogen III. Reaction R03197 (hemE), as in step 6 of module M00926.
Step 8: Coproporphyrinogen III => Protoporphyrinogen IX. Reaction R03220 or R06895. No gene is listed for this step.
Step 9: Protoporphyrinogen IX => Protoporphyrin. Protoporphyrinogen IX + 3 Oxygen <=> Protoporphyrin + 3 Hydrogen peroxide (R03222, EC 1.3.3.4). Catalysed by protoporphyrinogen/coproporphyrinogen III oxidase: hemG.
Step 10: Protoporphyrin => Heme. Protoporphyrin + Fe2+ <=> Heme + 2 H+ (R00310, EC 4.98.1.1). Catalysed by protoporphyrin/coproporphyrin ferrochelatase: H4N58_11250.

Riboflavin biosynthesis, plants and bacteria, GTP => riboflavin/FMN/FAD (module M00125, partly present):
Step 1: GTP => 2,5-Diamino-6-(5-phospho-D-ribosylamino)pyrimidin-4(3H)-one. GTP + 4 H2O <=> Formate + 2,5-Diamino-6-(5-phospho-D-ribosylamino)pyrimidin-4(3H)-one + 2 Orthophosphate (R00425, EC 3.5.4.25). Catalysed by GTP cyclohydrolase II: H4N58_08665; 3,4-dihydroxy 2-butanone 4-phosphate synthase / GTP cyclohydrolase II: H4N58_09195.
Step 2: 2,5-Diamino-6-(5-phospho-D-ribosylamino)pyrimidin-4(3H)-one => 5-Amino-6-(5'-phosphoribosylamino)uracil. 2,5-Diamino-6-(5-phospho-D-ribosylamino)pyrimidin-4(3H)-one + H2O <=> 5-Amino-6-(5'-phosphoribosylamino)uracil + Ammonia (R03459, EC 3.5.4.26). Catalysed by diaminohydroxyphosphoribosylaminopyrimidine deaminase / 5-amino-6-(5-phosphoribosylamino)uracil reductase: ribD (H4N58_09180).
Step 3: 5-Amino-6-(5'-phosphoribosylamino)uracil => 5-Amino-6-(5'-phospho-D-ribitylamino)uracil. 5-Amino-6-(5'-phospho-D-ribitylamino)uracil + NADP+ <=> 5-Amino-6-(5'-phosphoribosylamino)uracil + NADPH + H+ (R03458, EC 1.1.1.193). Catalysed by diaminohydroxyphosphoribosylaminopyrimidine deaminase / 5-amino-6-(5-phosphoribosylamino)uracil reductase: ribD.
Step 4: 5-Amino-6-(5'-phospho-D-ribitylamino)uracil => 5-Amino-6-(1-D-ribitylamino)uracil. Reaction R07280. No gene is listed for this step.
Step 5: New starting compound: D-Ribulose 5-phosphate => L-3,4-Dihydroxybutan-2-one 4-phosphate. D-Ribulose 5-phosphate <=> L-3,4-Dihydroxybutan-2-one 4-phosphate + Formate (R07281, EC 4.1.99.12). Catalysed by 3,4-dihydroxy 2-butanone 4-phosphate synthase / GTP cyclohydrolase II: H4N58_09195.
Step 6: 5-Amino-6-(1-D-ribitylamino)uracil + L-3,4-Dihydroxybutan-2-one 4-phosphate => 6,7-Dimethyl-8-(D-ribityl)lumazine. 5-Amino-6-(1-D-ribitylamino)uracil + L-3,4-Dihydroxybutan-2-one 4-phosphate <=> 6,7-Dimethyl-8-(D-ribityl)lumazine + 2 H2O + Orthophosphate (R04457, EC 2.5.1.78). Catalysed by 6,7-dimethyl-8-ribityllumazine synthase: H4N58_09200.
Step 7: 6,7-Dimethyl-8-(D-ribityl)lumazine => Riboflavin. 2 6,7-Dimethyl-8-(D-ribityl)lumazine <=> Riboflavin + 5-Amino-6-(1-D-ribitylamino)uracil (R00066, EC 2.5.1.9). Catalysed by riboflavin synthase: H4N58_09185.
Step 8: Riboflavin => FMN. ATP + Riboflavin <=> ADP + FMN (R00549, EC 2.7.1.26). Catalysed by riboflavin kinase / FMN adenylyltransferase: H4N58_12370.
Step 9: FMN => FAD. ATP + FMN <=> Diphosphate + FAD (R00161, EC 2.7.7.2). Catalysed by riboflavin kinase / FMN adenylyltransferase: H4N58_12370.

Menaquinone biosynthesis, chorismate (+ polyprenyl-PP) => menaquinol (module M00116, partly present):
Step 1: Chorismate <=> Isochorismate (R01717, EC 5.4.4.2). Catalysed by menaquinone-specific isochorismate synthase: H4N58_17045.
Step 2: Isochorismate => 2-Succinyl-5-enolpyruvyl-6-hydroxy-3-cyclohexene-1-carboxylate. Isochorismate + 2-Oxoglutarate <=> 2-Succinyl-5-enolpyruvyl-6-hydroxy-3-cyclohexene-1-carboxylate + CO2 (R08165, EC 2.2.1.9). Catalysed by 2-succinyl-5-enolpyruvyl-6-hydroxy-3-cyclohexene-1-carboxylate synthase: menD (H4N58_17190).
Step 3: 2-Succinyl-5-enolpyruvyl-6-hydroxy-3-cyclohexene-1-carboxylate => (1R,6R)-6-Hydroxy-2-succinylcyclohexa-2,4-diene-1-carboxylate. Reaction R08166. No gene is listed for this step.
Step 4: (1R,6R)-6-Hydroxy-2-succinylcyclohexa-2,4-diene-1-carboxylate => 2-Succinylbenzoate. 2-Succinylbenzoate + H2O <=> (1R,6R)-6-Hydroxy-2-succinylcyclohexa-2,4-diene-1-carboxylate (R04031, EC 4.2.1.113). Catalysed by o-succinylbenzoate synthase: H4N58_17195.
Step 5: 2-Succinylbenzoate => 2-Succinylbenzoyl-CoA. ATP + 2-Succinylbenzoate + CoA <=> AMP + Diphosphate + 2-Succinylbenzoyl-CoA (R04030, EC 6.2.1.26). Catalysed by o-succinylbenzoate---CoA ligase: H4N58_17205.
Step 6: 2-Succinylbenzoyl-CoA => 1,4-Dihydroxy-2-naphthoyl-CoA. 2-Succinylbenzoyl-CoA <=> 1,4-Dihydroxy-2-naphthoyl-CoA + H2O (R07263, EC 4.1.3.36). Catalysed by naphthoate synthase: menB (H4N58_02430).
Step 7: 1,4-Dihydroxy-2-naphthoyl-CoA => 1,4-Dihydroxy-2-naphthoate. 1,4-Dihydroxy-2-naphthoyl-CoA + H2O <=> 1,4-Dihydroxy-2-naphthoate + CoA (R07262, EC 3.1.2.28). Catalysed by 1,4-dihydroxy-2-naphthoyl-CoA hydrolase: H4N58_19485.
Step 8: 1,4-Dihydroxy-2-naphthoate + all-trans-Polyprenyl diphosphate => Demethylmenaquinol. all-trans-Polyprenyl diphosphate + 1,4-Dihydroxy-2-naphthoate <=> Demethylmenaquinol + Diphosphate + CO2 (R10757, EC 2.5.1.74). Catalysed by 1,4-dihydroxy-2-naphthoate polyprenyltransferase: H4N58_17210.
Step 9: Demethylmenaquinol => Menaquinol. Demethylmenaquinol + S-Adenosyl-L-methionine <=> Menaquinol + S-Adenosyl-L-homocysteine (R09736, EC 2.1.1.163). Catalysed by demethylmenaquinone methyltransferase / 2-methoxy-6-polyprenyl-1,4-benzoquinol methylase: H4N58_17040.

Cobalamin biosynthesis, cobyrinate a,c-diamide => cobalamin (module M00122, partly present):
Step 1: Cob(II)yrinate a,c diamide => Adenosyl cobyrinate a,c diamide. 2 ATP + 2 Cob(II)yrinate a,c diamide + [Reduced NADPH---hemoprotein reductase] <=> 2 Triphosphate + 2 Adenosyl cobyrinate a,c diamide + [Oxidized NADPH---hemoprotein reductase] (R12184, EC 2.5.1.17). Catalysed by cob(I)alamin adenosyltransferase: H4N58_05970.
Step 2: Adenosyl cobyrinate a,c diamide => Adenosyl cobyrinate hexaamide. Reaction R05225. No gene is listed for this step.
Step 3: Adenosyl cobyrinate hexaamide => Adenosyl cobinamide. Reaction R07302. No gene is listed for this step.
Step 4: Adenosyl cobinamide => Adenosyl cobinamide phosphate. Adenosyl cobinamide + ATP <=> Adenosyl cobinamide phosphate + ADP (R05221, EC 2.7.1.156). Catalysed by adenosylcobinamide kinase / adenosylcobinamide-phosphate guanylyltransferase: H4N58_17955. Alternatively: Adenosyl cobinamide + GTP <=> Adenosyl cobinamide phosphate + GDP (R06558, EC 2.7.1.156). Catalysed by adenosylcobinamide kinase / adenosylcobinamide-phosphate guanylyltransferase: H4N58_17955.
Step 5: Adenosyl cobinamide phosphate => Adenosine-GDP-cobinamide. Adenosyl cobinamide phosphate + GTP <=> Adenosine-GDP-cobinamide + Diphosphate (R05222, EC 2.7.7.62). Catalysed by adenosylcobinamide kinase / adenosylcobinamide-phosphate guanylyltransferase: H4N58_17955.
Step 6: New starting compound: Dimethylbenzimidazole => N1-(5-Phospho-alpha-D-ribosyl)-5,6-dimethylbenzimidazole. Nicotinate D-ribonucleotide + Dimethylbenzimidazole <=> Nicotinate + N1-(5-Phospho-alpha-D-ribosyl)-5,6-dimethylbenzimidazole + H+ (R04148, EC 2.4.2.21). Catalysed by nicotinate-nucleotide--dimethylbenzimidazole phosphoribosyltransferase: cobT (H4N58_17945).
Step 7: N1-(5-Phospho-alpha-D-ribosyl)-5,6-dimethylbenzimidazole => alpha-Ribazole. N1-(5-Phospho-alpha-D-ribosyl)-5,6-dimethylbenzimidazole + H2O <=> alpha-Ribazole + Orthophosphate (R04594, EC 3.1.3.73). Catalysed by ribonuclease H / adenosylcobalamin/alpha-ribazole phosphatase: H4N58_07190.
Step 8: Adenosine-GDP-cobinamide + alpha-Ribazole => Cobamide coenzyme. Cobamide coenzyme + GMP <=> Adenosine-GDP-cobinamide + alpha-Ribazole (R05223, EC 2.7.8.26). Catalysed by adenosylcobinamide-GDP ribazoletransferase: H4N58_17950.

De novo pyrimidine biosynthesis, glutamine (+ PRPP) => UMP (module M00051, partly present):
Step 1: L-Glutamine => Carbamoyl phosphate. 2 ATP + L-Glutamine + HCO3- + H2O <=> 2 ADP + Orthophosphate + L-Glutamate + Carbamoyl phosphate (R00575, EC 6.3.5.5). Catalysed by carbamoyl-phosphate synthase large subunit: carB (H4N58_09100); carbamoyl-phosphate synthase small subunit: carA (H4N58_09095).
